Cardiolipin Biosynthesis CL(i-12:0/i-19:0/i-19:0/i-24:0) (SMP0053575, PW054483)

Organism: Homo sapiens
Category: Disease

Description:
Cardiolipin (CL) is an important component of the inner mitochondrial membrane where it constitutes about 20% of the total lipid composition. It is essential for the optimal function of numerous enzymes that are involved in mitochondrial energy metabolism. (Wikipedia) Cardiolipin biosynthesis occurs mainly in the mitochondria, but there also exists an alternative synthesis route for CDP-diacylglycerol that takes place in the endoplasmic reticulum. This second route may supplement this pathway. All membrane-localized enzymes are coloured dark green in the image. First, dihydroxyacetone phosphate (or glycerone phosphate) from glycolysis is used by the cytosolic enzyme glycerol-3-phosphate dehydrogenase [NAD(+)] to synthesize sn-glycerol 3-phosphate. Second, the mitochondrial outer membrane enzyme glycerol-3-phosphate acyltransferase esterifies an acyl-group to the sn-1 position of sn-glycerol 3-phosphate to form 1-acyl-sn-glycerol 3-phosphate (lysophosphatidic acid or LPA). Third, the enzyme 1-acyl-sn-glycerol-3-phosphate acyltransferase converts LPA into phosphatidic acid (PA or 1,2-diacyl-sn-glycerol 3-phosphate) by esterifying an acyl-group to the sn-2 position of the glycerol backbone. PA is then transferred to the inner mitochondrial membrane to continue cardiolipin synthesis. Fourth, magnesium-dependent phosphatidate cytidylyltransferase catalyzes the conversion of PA into CDP-diacylglycerol. Fifth, CDP-diacylglycerol--glycerol-3-phosphate 3-phosphatidyltransferase synthesizes phosphatidylglycerophosphate (PGP). Sixth, phosphatidylglycerophosphatase and protein-tyrosine phosphatase dephosphorylates PGP to form phosphatidylglycerol (PG). Last, cardiolipin synthase catalyzes the synthesis of cardiolipin by transferring a phosphatidyl group from a second CDP-diacylglycerol to PG. It requires a divalent metal cation cofactor. Newly synthesized cardiolipins undergo remodeling, a process carried out by the enzyme tafazzin. A mutated tafazzin gene disrupts this post-synthetic remodeling and causes Barth syndrome (BTHS), an X-linked human disease (PMID: 16973164). BTHS patients seem to lack acyl specificity and consequently, many potential cardiolipin species can exist (PMID: 16226238).

Steps:
1. NADH + Dihydroxyacetone phosphate + Hydrogen Ion => NAD + Glycerol 3-phosphate; catalyst: Glycerol-3-phosphate dehydrogenase [NAD(+)], cytoplasmic (GPD1)
2. Isododecanoyl-CoA + Glycerol 3-phosphate => Coenzyme A + LPA(i-12:0/0:0); catalyst: Glycerol-3-phosphate acyltransferase 1, mitochondrial (GPAM)
3. LPA(i-12:0/0:0) + Isononadecanoyl-CoA => Coenzyme A + PA(i-12:0/i-19:0); catalyst: 1-acyl-sn-glycerol-3-phosphate acyltransferase epsilon (AGPAT5)
4. Cytidine triphosphate + PA(i-12:0/i-19:0) => CDP-DG(i-12:0/i-19:0) + Pyrophosphate; catalyst: Phosphatidate cytidylyltransferase 2 (CDS2); EC 2.7.7.41
5. CDP-DG(i-12:0/i-19:0) + Glycerol 3-phosphate => Cytidine monophosphate + PGP(i-12:0/i-19:0); catalyst: CDP-diacylglycerol--glycerol-3-phosphate 3-phosphatidyltransferase, mitochondrial (PGS1); EC 2.7.8.5
6. Water + PGP(i-12:0/i-19:0) => PG(i-12:0/i-19:0) + Phosphate; catalyst: Phosphatidylglycerophosphatase and protein-tyrosine phosphatase 1 (PTPMT1)
7. CDP-DG(i-19:0/i-24:0) + PG(i-12:0/i-19:0) => Cytidine monophosphate + CL(i-12:0/i-19:0/i-19:0/i-24:0); catalyst: Cardiolipin synthase (CRLS1)

Linked pathways:
Glycolysis via Dihydroxyacetone phosphate

Proteins:
Phosphatidate cytidylyltransferase 2 (CDS2, O95674); Cardiolipin synthase (CRLS1, Q9UJA2); CDP-diacylglycerol--glycerol-3-phosphate 3-phosphatidyltransferase, mitochondrial (PGS1, Q32NB8); Glycerol-3-phosphate acyltransferase 1, mitochondrial (GPAM, Q9HCL2); Glycerol-3-phosphate dehydrogenase [NAD(+)], cytoplasmic (GPD1, P21695); Phosphatidylglycerophosphatase and protein-tyrosine phosphatase 1 (PTPMT1, Q8WUK0); 1-acyl-sn-glycerol-3-phosphate acyltransferase epsilon (AGPAT5, Q9NUQ2)

Metabolites:
CDP-DG(i-12:0/i-19:0); CDP-DG(i-19:0/i-24:0); CL(i-12:0/i-19:0/i-19:0/i-24:0); Coenzyme A; Cytidine monophosphate; Cytidine triphosphate; Dihydroxyacetone phosphate; Glycerol 3-phosphate; Hydrogen Ion; Isododecanoyl-CoA; Isononadecanoyl-CoA; LPA(i-12:0/0:0); NAD; NADH; PA(i-12:0/i-19:0); PG(i-12:0/i-19:0); PGP(i-12:0/i-19:0); Phosphate; Pyrophosphate; Water

References:
PMID 16678169, PMID 21173190, PMID 22409430, PMID 18238778, PMID 16460752, PMID 24549054, PMID 7772607, PMID 14702039, PMID 17974005